De Novo Triacylglycerol Biosynthesis TG(16:1(9Z)/18:0/20:4(5Z,8Z,11Z,14Z)) (SMP0096012, PW097035)

Organism: Drosophila melanogaster
Category: Metabolic

Summary
A triglyceride (TG, triacylglycerol, TAG, or triacylglyceride) is an ester derived from glycerol and three fatty acids. Triglycerides are the main constituents of body fat in humans and other animals, as well as vegetable fat (Wikipedia). De novo biosynthesis of triglycerides is also known as the phosphatidic acid pathway. All membrane-localized enzymes are coloured dark green in the image. First, dihydroxyacetone phosphate (or glycerone phosphate) from glycolysis is used by the cytoplasmic enzyme glycerol-3-phosphate dehydrogenase [NAD(+)] to synthesize sn-glycerol 3-phosphate. Second, the mitochondrial outer membrane enzyme glycerol-3-phosphate acyltransferase esterifies an acyl-group to the sn-1 position of sn-glycerol 3-phosphate to form 1-acyl-sn-glycerol 3-phosphate (lysophosphatidic acid or LPA). The next three steps are localized to the endoplasmic reticulum membrane. The enzyme 1-acyl-sn-glycerol-3-phosphate acyltransferase converts LPA into phosphatidic acid (1,2-diacyl-sn-glycerol 3-phosphate) by esterifying an acyl-group to the sn-2 position of the glycerol backbone. Next, phosphatidate phosphatase catalyzes the conversion of phosphatidic acid into diacylglycerol. Last, the enzyme diacylglycerol O-acyltransferase synthesizes triacylglycerol from diacylglycerol and a fatty acyl-CoA.

Reactions
1. NADH + Dihydroxyacetone phosphate + Hydrogen Ion => NAD + Glycerol 3-phosphate; enzyme: Glycerol-3-phosphate dehydrogenase [NAD(+)], cytoplasmic (Gpdh)
2. Palmitoleyl-CoA + Glycerol 3-phosphate => Coenzyme A + LPA(16:1(9Z)/0:0); enzyme: BcDNA.GH07066 (mino)
3. Transport: LPA(16:1(9Z)/0:0) [Mitochondrial Outer Membrane] => LPA(16:1(9Z)/0:0) [Endoplasmic Reticulum Membrane]
4. Stearoyl-CoA + LPA(16:1(9Z)/0:0) => Coenzyme A + PA(16:1(9Z)/18:0); enzyme: 1-acyl-sn-glycerol-3-phosphate acyltransferase (Agpat1)
5. PA(16:1(9Z)/18:0) + Water => Phosphate + DG(16:1(9Z)/18:0/0:0); enzyme: Phosphatidate phosphatase (wun)
6. Arachidonyl-CoA + DG(16:1(9Z)/18:0/0:0) => TG(16:1(9Z)/18:0/20:4(5Z,8Z,11Z,14Z))[iso6] + Coenzyme A; enzyme: O-acyltransferase (CG8112)

Linked pathways
Glycolysis via Dihydroxyacetone phosphate

Proteins
Putative phosphatidate phosphatase (wun, Q9V576); BcDNA.GH07066 (mino, Q9Y137); O-acyltransferase (CG8112, Q8MYW9); 1-acyl-sn-glycerol-3-phosphate acyltransferase (Agpat1, Q9VYJ4); Glycerol-3-phosphate dehydrogenase [NAD(+)], cytoplasmic (Gpdh, Q9VML0)

Metabolites
Arachidonyl-CoA; Coenzyme A; DG(16:1(9Z)/18:0/0:0); Dihydroxyacetone phosphate; Glycerol 3-phosphate; Hydrogen Ion; LPA(16:1(9Z)/0:0); NAD; NADH; PA(16:1(9Z)/18:0); Palmitoleyl-CoA; Phosphate; Stearoyl-CoA; TG(16:1(9Z)/18:0/20:4(5Z,8Z,11Z,14Z))[iso6]; Water